A KEGG organism pathway
Organism: Mycobacteroides chelonae (Prokaryotes > Bacteria > Actinomycetota > Mycobacteroides)
Genes are placed on KEGG's reference pathway by orthology. The organism may not use every step.
Only part of this genome's gene assignments is listed here. (part 1 of 3)

[Reaction sequence 1]
1. Pyruvate <=> (S)-2-Acetolactate. (S)-2-Acetolactate + CO2 <=> 2 Pyruvate (R00226, EC 2.2.1.6). Catalysed by acetolactate synthase I/II/III large subunit: BB28_16755; acetolactate synthase I/III small subunit: BB28_16750.
2. (S)-2-Acetolactate <=> 3-Hydroxy-3-methyl-2-oxobutanoic acid (R05071, EC 1.1.1.86). Catalysed by ketol-acid reductoisomerase: BB28_16745.
3. 3-Hydroxy-3-methyl-2-oxobutanoic acid <=> (R)-2,3-Dihydroxy-3-methylbutanoate. (R)-2,3-Dihydroxy-3-methylbutanoate + NADP+ <=> 3-Hydroxy-3-methyl-2-oxobutanoic acid + NADPH + H+ (R04440, EC 1.1.1.86). Catalysed by ketol-acid reductoisomerase: BB28_16745.
Alternative to steps 2-3: (S)-2-Acetolactate => (R)-2,3-Dihydroxy-3-methylbutanoate. (R)-2,3-Dihydroxy-3-methylbutanoate + NADP+ <=> (S)-2-Acetolactate + NADPH + H+ (R04439, EC 1.1.1.86). Catalysed by ketol-acid reductoisomerase: BB28_16745.
4. (R)-2,3-Dihydroxy-3-methylbutanoate <=> 3-Methyl-2-oxobutanoic acid. (R)-2,3-Dihydroxy-3-methylbutanoate <=> 3-Methyl-2-oxobutanoic acid + H2O (R04441, EC 4.2.1.9). Catalysed by dihydroxy-acid dehydratase: BB28_23190.
5. 3-Methyl-2-oxobutanoic acid <=> L-Valine. L-Valine + 2-Oxoglutarate <=> 3-Methyl-2-oxobutanoic acid + L-Glutamate (R01214, EC 2.6.1.42). Catalysed by branched-chain amino acid aminotransferase: BB28_10140.
6. New starting compound: 2-Oxobutanoate <=> (S)-2-Aceto-2-hydroxybutanoate. Pyruvate + 2-Oxobutanoate <=> (S)-2-Aceto-2-hydroxybutanoate + CO2 (R08648, EC 2.2.1.6). Catalysed by acetolactate synthase I/II/III large subunit: BB28_16755; acetolactate synthase I/III small subunit: BB28_16750.
7. (S)-2-Aceto-2-hydroxybutanoate <=> (R)-3-Hydroxy-3-methyl-2-oxopentanoate (R05069, EC 1.1.1.86). Catalysed by ketol-acid reductoisomerase: BB28_16745.
8. (R)-3-Hydroxy-3-methyl-2-oxopentanoate <=> (R)-2,3-Dihydroxy-3-methylpentanoate. (R)-2,3-Dihydroxy-3-methylpentanoate + NADP+ <=> (R)-3-Hydroxy-3-methyl-2-oxopentanoate + NADPH + H+ (R05068, EC 1.1.1.86). Catalysed by ketol-acid reductoisomerase: BB28_16745.
9. (R)-2,3-Dihydroxy-3-methylpentanoate <=> (S)-3-Methyl-2-oxopentanoic acid. (R)-2,3-Dihydroxy-3-methylpentanoate <=> (S)-3-Methyl-2-oxopentanoic acid + H2O (R05070, EC 4.2.1.9). Catalysed by dihydroxy-acid dehydratase: BB28_23190.
10. (S)-3-Methyl-2-oxopentanoic acid <=> L-Isoleucine. L-Isoleucine + 2-Oxoglutarate <=> (S)-3-Methyl-2-oxopentanoic acid + L-Glutamate (R02199, EC 2.6.1.42). Catalysed by branched-chain amino acid aminotransferase: BB28_10140.

[Reaction sequence 2]
1. D-Glyceraldehyde 3-phosphate + Pyruvate <=> 1-Deoxy-D-xylulose 5-phosphate. Pyruvate + D-Glyceraldehyde 3-phosphate <=> 1-Deoxy-D-xylulose 5-phosphate + CO2 (R05636, EC 2.2.1.7). Catalysed by 1-deoxy-D-xylulose-5-phosphate synthase: BB28_15035.
2. 1-Deoxy-D-xylulose 5-phosphate <=> 2-C-Methyl-D-erythritol 4-phosphate. 2-C-Methyl-D-erythritol 4-phosphate + NADP+ <=> 1-Deoxy-D-xylulose 5-phosphate + NADPH + H+ (R05688, EC 1.1.1.267). Catalysed by 1-deoxy-D-xylulose-5-phosphate reductoisomerase: BB28_16060.
3. 2-C-Methyl-D-erythritol 4-phosphate <=> 4-(Cytidine 5'-diphospho)-2-C-methyl-D-erythritol. 2-C-Methyl-D-erythritol 4-phosphate + CTP <=> 4-(Cytidine 5'-diphospho)-2-C-methyl-D-erythritol + Diphosphate (R05633, EC 2.7.7.60). Catalysed by 2-C-methyl-D-erythritol 4-phosphate cytidylyltransferase: BB28_02695.
4. 4-(Cytidine 5'-diphospho)-2-C-methyl-D-erythritol <=> 2-Phospho-4-(cytidine 5'-diphospho)-2-C-methyl-D-erythritol. 4-(Cytidine 5'-diphospho)-2-C-methyl-D-erythritol + ATP <=> 2-Phospho-4-(cytidine 5'-diphospho)-2-C-methyl-D-erythritol + ADP (R05634, EC 2.7.1.148). Catalysed by 4-diphosphocytidyl-2-C-methyl-D-erythritol kinase: BB28_05590.
5. 2-Phospho-4-(cytidine 5'-diphospho)-2-C-methyl-D-erythritol <=> 2-C-Methyl-D-erythritol 2,4-cyclodiphosphate. 2-Phospho-4-(cytidine 5'-diphospho)-2-C-methyl-D-erythritol <=> 2-C-Methyl-D-erythritol 2,4-cyclodiphosphate + CMP (R05637, EC 4.6.1.12). Catalysed by 2-C-methyl-D-erythritol 2,4-cyclodiphosphate synthase: BB28_02700.
6. 2-C-Methyl-D-erythritol 2,4-cyclodiphosphate <=> 1-Hydroxy-2-methyl-2-butenyl 4-diphosphate. 2-C-Methyl-D-erythritol 2,4-cyclodiphosphate + 2 Reduced ferredoxin <=> 1-Hydroxy-2-methyl-2-butenyl 4-diphosphate + H2O + 2 Oxidized ferredoxin (R08689, EC 1.17.7.1). Catalysed by (E)-4-hydroxy-3-methylbut-2-enyl-diphosphate synthase: BB28_16050. Alternatively: 1-Hydroxy-2-methyl-2-butenyl 4-diphosphate + H2O + Oxidized flavodoxin <=> 2-C-Methyl-D-erythritol 2,4-cyclodiphosphate + Reduced flavodoxin (R10859, EC 1.17.7.3). Catalysed by (E)-4-hydroxy-3-methylbut-2-enyl-diphosphate synthase: BB28_16050.
7. 1-Hydroxy-2-methyl-2-butenyl 4-diphosphate <=> Isopentenyl diphosphate. 1-Hydroxy-2-methyl-2-butenyl 4-diphosphate + 2 Reduced ferredoxin + 2 H+ <=> Isopentenyl diphosphate + 2 Oxidized ferredoxin + H2O (R05884, EC 1.17.7.4). Catalysed by 4-hydroxy-3-methylbut-2-en-1-yl diphosphate reductase: BB28_06180.
8. Isopentenyl diphosphate <=> Dimethylallyl diphosphate (R01123, EC 5.3.3.2). Catalysed by isopentenyl-diphosphate Delta-isomerase: BB28_16360.

[Reaction sequence 3]
1. L-Glutamyl-tRNA(Glu) <=> (S)-4-Amino-5-oxopentanoate. L-Glutamyl-tRNA(Glu) + NADPH + H+ <=> (S)-4-Amino-5-oxopentanoate + tRNA(Glu) + NADP+ (R04109, EC 1.2.1.70). Catalysed by glutamyl-tRNA reductase: BB28_20560.
2. (S)-4-Amino-5-oxopentanoate <=> 5-Aminolevulinate. 5-Aminolevulinate <=> (S)-4-Amino-5-oxopentanoate (R02272, EC 5.4.3.8). Catalysed by glutamate-1-semialdehyde 2,1-aminomutase: BB28_13140.
3. 5-Aminolevulinate <=> Porphobilinogen. 2 5-Aminolevulinate <=> Porphobilinogen + 2 H2O (R00036, EC 4.2.1.24). Catalysed by porphobilinogen synthase: BB28_20545.
4. Porphobilinogen <=> Hydroxymethylbilane. 4 Porphobilinogen + H2O <=> Hydroxymethylbilane + 4 Ammonia (R00084, EC 2.5.1.61). Catalysed by hydroxymethylbilane synthase: BB28_20555.
5. Hydroxymethylbilane <=> Uroporphyrinogen III. Hydroxymethylbilane <=> Uroporphyrinogen III + H2O (R03165, EC 4.2.1.75). Catalysed by uroporphyrinogen-III synthase: BB28_18020; uroporphyrinogen III methyltransferase / synthase: BB28_20550.
6. Uroporphyrinogen III <=> Precorrin 2. 2 S-Adenosyl-L-methionine + Uroporphyrinogen III <=> 2 S-Adenosyl-L-homocysteine + Precorrin 2 (R03194, EC 2.1.1.107). Catalysed by uroporphyrin-III C-methyltransferase / precorrin-2 dehydrogenase / sirohydrochlorin ferrochelatase: BB28_15905; uroporphyrinogen III methyltransferase / synthase: BB28_20550.
7. Precorrin 2 <=> Sirohydrochlorin. Precorrin 2 + NAD+ <=> Sirohydrochlorin + NADH + H+ (R03947, EC 1.3.1.76). Catalysed by uroporphyrin-III C-methyltransferase / precorrin-2 dehydrogenase / sirohydrochlorin ferrochelatase: BB28_15905.
8. Sirohydrochlorin <=> Siroheme. Siroheme + 2 H+ <=> Fe2+ + Sirohydrochlorin (R02864, EC 4.99.1.4). Catalysed by uroporphyrin-III C-methyltransferase / precorrin-2 dehydrogenase / sirohydrochlorin ferrochelatase: BB28_15905.

[Reaction sequence 4]
1. L-Aspartate <=> 4-Phospho-L-aspartate. ATP + L-Aspartate <=> ADP + 4-Phospho-L-aspartate (R00480, EC 2.7.2.4). Catalysed by aspartate kinase: BB28_01670.
2. 4-Phospho-L-aspartate <=> L-Aspartate 4-semialdehyde. L-Aspartate 4-semialdehyde + Orthophosphate + NADP+ <=> 4-Phospho-L-aspartate + NADPH + H+ (R02291, EC 1.2.1.11). Catalysed by aspartate-semialdehyde dehydrogenase: BB28_01675.
3. L-Aspartate 4-semialdehyde <=> L-Homoserine. L-Homoserine + NAD+ <=> L-Aspartate 4-semialdehyde + NADH + H+ (R01773, EC 1.1.1.3). Catalysed by homoserine dehydrogenase: BB28_07130. Alternatively: L-Homoserine + NADP+ <=> L-Aspartate 4-semialdehyde + NADPH + H+ (R01775, EC 1.1.1.3). Catalysed by homoserine dehydrogenase: BB28_07130.
4. L-Homoserine <=> O-Phospho-L-homoserine. ATP + L-Homoserine <=> ADP + O-Phospho-L-homoserine (R01771, EC 2.7.1.39). Catalysed by homoserine kinase: BB28_07140.
5. O-Phospho-L-homoserine <=> L-Threonine. O-Phospho-L-homoserine + H2O <=> L-Threonine + Orthophosphate (R01466, EC 4.2.3.1). Catalysed by threonine synthase: BB28_07135.

[Reaction sequence 5]
1. Ammonia <=> L-Glutamine. ATP + L-Glutamate + Ammonia <=> ADP + Orthophosphate + L-Glutamine (R00253, EC 6.3.1.2). Catalysed by glutamine synthetase: BB28_10005, BB28_10060.
2. L-Glutamine <=> Carbamoyl phosphate. 2 ATP + L-Glutamine + HCO3- + H2O <=> 2 ADP + Orthophosphate + L-Glutamate + Carbamoyl phosphate (R00575, EC 6.3.5.5). Catalysed by carbamoyl-phosphate synthase large subunit: carB (BB28_14110); carbamoyl-phosphate synthase small subunit: BB28_14115.
3. Carbamoyl phosphate <=> L-Citrulline. Carbamoyl phosphate + L-Ornithine <=> Orthophosphate + L-Citrulline (R01398, EC 2.1.3.3). Catalysed by ornithine carbamoyltransferase: BB28_11735.
4. L-Citrulline <=> N-(L-Arginino)succinate. ATP + L-Citrulline + L-Aspartate <=> AMP + Diphosphate + N-(L-Arginino)succinate (R01954, EC 6.3.4.5). Catalysed by argininosuccinate synthase: BB28_11745.
5. N-(L-Arginino)succinate <=> L-Arginine. N-(L-Arginino)succinate <=> Fumarate + L-Arginine (R01086, EC 4.3.2.1). Catalysed by argininosuccinate lyase: BB28_11750.
6. L-Arginine <=> CO2 + Ammonia. L-Arginine + 2 H2O <=> L-Ornithine + CO2 + 2 Ammonia (R13308, EC 3.5.3.27). Catalysed by arginine dihydrolase: BB28_19665.

[Reaction sequence 6 (genes listed for only part of it)]
1. L-Valine <=> 3-Methyl-2-oxobutanoic acid. Reaction R01214 (BB28_10140), as in step 5 of reaction sequence 1.
2. 3-Methyl-2-oxobutanoic acid <=> 2-Dehydropantoate. 5,10-Methylenetetrahydrofolate + 3-Methyl-2-oxobutanoic acid + H2O <=> Tetrahydrofolate + 2-Dehydropantoate (R01226, EC 2.1.2.11). Catalysed by 3-methyl-2-oxobutanoate hydroxymethyltransferase: BB28_09985.
3. 2-Dehydropantoate <=> (R)-Pantoate. Reaction R02472.
4. New starting compound: L-Aspartate <=> beta-Alanine. L-Aspartate <=> beta-Alanine + CO2 (R00489, EC 4.1.1.11, 4.1.1.15). Catalysed by aspartate 1-decarboxylase: BB28_02555; glutamate decarboxylase: BB28_19175.
5. (R)-Pantoate + beta-Alanine <=> Pantothenate. ATP + (R)-Pantoate + beta-Alanine <=> AMP + Diphosphate + Pantothenate (R02473, EC 6.3.2.1). Catalysed by pantoate--beta-alanine ligase: BB28_02550.

[Reaction sequence 7]
1. 3-Methyl-2-oxobutanoic acid + Acetyl-CoA <=> alpha-Isopropylmalate. alpha-Isopropylmalate + CoA <=> Acetyl-CoA + 3-Methyl-2-oxobutanoic acid + H2O (R01213, EC 2.3.3.13). Catalysed by 2-isopropylmalate synthase: BB28_01640.
2. alpha-Isopropylmalate <=> (2R,3S)-3-Isopropylmalate. alpha-Isopropylmalate <=> 2-Isopropylmaleate + H2O (R03968, EC 4.2.1.33). Catalysed by 3-isopropylmalate/(R)-2-methylmalate dehydratase large subunit: BB28_16620; 3-isopropylmalate/(R)-2-methylmalate dehydratase small subunit: BB28_16615. Then: (2R,3S)-3-Isopropylmalate <=> 2-Isopropylmaleate + H2O (R04001, EC 4.2.1.33). Catalysed by 3-isopropylmalate/(R)-2-methylmalate dehydratase large subunit: BB28_16620; 3-isopropylmalate/(R)-2-methylmalate dehydratase small subunit: BB28_16615.
3. (2R,3S)-3-Isopropylmalate => 4-Methyl-2-oxopentanoate. (2R,3S)-3-Isopropylmalate + NAD+ <=> (2S)-2-Isopropyl-3-oxosuccinate + NADH + H+ (R04426, EC 1.1.1.85). Catalysed by 3-isopropylmalate dehydrogenase: BB28_16675. Then: 4-Methyl-2-oxopentanoate + CO2 <=> (2S)-2-Isopropyl-3-oxosuccinate (R01652). Non-enzymatic.

[Reaction sequence 8]
1. D-Glucose 1-phosphate <=> dTDP-glucose. dTTP + D-Glucose 1-phosphate <=> Diphosphate + dTDP-glucose (R02328, EC 2.7.7.24). Catalysed by glucose-1-phosphate thymidylyltransferase: BB28_21195.
2. dTDP-glucose <=> dTDP-4-oxo-6-deoxy-D-glucose. dTDP-glucose <=> dTDP-4-oxo-6-deoxy-D-glucose + H2O (R06513, EC 4.2.1.46). Catalysed by dTDP-glucose 4,6-dehydratase: BB28_19365.
3. dTDP-4-oxo-6-deoxy-D-glucose <=> dTDP-4-dehydro-beta-L-rhamnose (R06514, EC 5.1.3.13). Catalysed by dTDP-4-dehydrorhamnose 3,5-epimerase: BB28_13085.
4. dTDP-4-dehydro-beta-L-rhamnose <=> dTDP-L-rhamnose. dTDP-L-rhamnose + NADP+ <=> dTDP-4-dehydro-beta-L-rhamnose + NADPH + H+ (R02777, EC 1.1.1.133). Catalysed by dTDP-4-dehydrorhamnose reductase: BB28_18480.

[Reaction sequence 9]
1. Dimethylallyl diphosphate + Isopentenyl diphosphate <=> Geranyl diphosphate. Dimethylallyl diphosphate + Isopentenyl diphosphate <=> Diphosphate + Geranyl diphosphate (R01658, EC 2.5.1.1). Catalysed by geranylgeranyl diphosphate synthase, type I: BB28_10355.
2. Geranyl diphosphate + Isopentenyl diphosphate <=> trans,trans-Farnesyl diphosphate. Geranyl diphosphate + Isopentenyl diphosphate <=> Diphosphate + trans,trans-Farnesyl diphosphate (R02003, EC 2.5.1.10). Catalysed by geranylgeranyl diphosphate synthase, type I: BB28_10355.
3. trans,trans-Farnesyl diphosphate + Isopentenyl diphosphate <=> Geranylgeranyl diphosphate. trans,trans-Farnesyl diphosphate + Isopentenyl diphosphate <=> Diphosphate + Geranylgeranyl diphosphate (R02061, EC 2.5.1.29). Catalysed by geranylgeranyl diphosphate synthase, type I: BB28_10355.

[Reaction sequence 10 (genes listed for only part of it)]
1. 5-Phospho-alpha-D-ribose 1-diphosphate <=> 1-(5-Phospho-D-ribosyl)-ATP. 1-(5-Phospho-D-ribosyl)-ATP + Diphosphate <=> ATP + 5-Phospho-alpha-D-ribose 1-diphosphate (R01071, EC 2.4.2.17). Catalysed by ATP phosphoribosyltransferase: BB28_10710.
2. 1-(5-Phospho-D-ribosyl)-ATP <=> Phosphoribosyl-AMP. 1-(5-Phospho-D-ribosyl)-ATP + H2O <=> Phosphoribosyl-AMP + Diphosphate (R04035, EC 3.6.1.31). Catalysed by phosphoribosyl-ATP pyrophosphohydrolase: hisE (BB28_10705).
3. Phosphoribosyl-AMP <=> 5-(5-Phospho-D-ribosylaminoformimino)-1-(5-phosphoribosyl)-imidazole-4-carboxamide. Phosphoribosyl-AMP + H2O <=> 5-(5-Phospho-D-ribosylaminoformimino)-1-(5-phosphoribosyl)-imidazole-4-carboxamide (R04037, EC 3.5.4.19). Catalysed by phosphoribosyl-AMP cyclohydrolase: BB28_13260.
4. 5-(5-Phospho-D-ribosylaminoformimino)-1-(5-phosphoribosyl)-imidazole-4-carboxamide <=> N-(5'-Phospho-D-1'-ribulosylformimino)-5-amino-1-(5''-phospho-D-ribosyl)-4-imidazolecarboxamide (R04640, EC 5.3.1.16). Catalysed by phosphoribosyl isomerase A: BB28_13275.
5. N-(5'-Phospho-D-1'-ribulosylformimino)-5-amino-1-(5''-phospho-D-ribosyl)-4-imidazolecarboxamide <=> D-erythro-1-(Imidazol-4-yl)glycerol 3-phosphate. N-(5'-Phospho-D-1'-ribulosylformimino)-5-amino-1-(5''-phospho-D-ribosyl)-4-imidazolecarboxamide + L-Glutamine <=> D-erythro-1-(Imidazol-4-yl)glycerol 3-phosphate + 1-(5'-Phosphoribosyl)-5-amino-4-imidazolecarboxamide + L-Glutamate (R04558, EC 4.3.2.10). Catalysed by imidazole glycerol-phosphate synthase subunit HisF: BB28_13265; imidazole glycerol-phosphate synthase subunit HisH: BB28_13280.
6. D-erythro-1-(Imidazol-4-yl)glycerol 3-phosphate <=> 3-(Imidazol-4-yl)-2-oxopropyl phosphate. D-erythro-1-(Imidazol-4-yl)glycerol 3-phosphate <=> 3-(Imidazol-4-yl)-2-oxopropyl phosphate + H2O (R03457, EC 4.2.1.19). Catalysed by imidazoleglycerol-phosphate dehydratase: BB28_13285.
7. 3-(Imidazol-4-yl)-2-oxopropyl phosphate <=> L-Histidinol phosphate. L-Histidinol phosphate + 2-Oxoglutarate <=> 3-(Imidazol-4-yl)-2-oxopropyl phosphate + L-Glutamate (R03243, EC 2.6.1.9). Catalysed by histidinol-phosphate aminotransferase: BB28_01120.
8. L-Histidinol phosphate <=> L-Histidinol. Reaction R03013.
9. L-Histidinol <=> L-Histidinal. L-Histidinol + NAD+ <=> L-Histidinal + NADH + H+ (R03012, EC 1.1.1.23). Catalysed by histidinol dehydrogenase: BB28_13295.
10. L-Histidinal <=> L-Histidine. L-Histidinal + H2O + NAD+ <=> L-Histidine + NADH + H+ (R01163, EC 1.1.1.23). Catalysed by histidinol dehydrogenase: BB28_13295.

[Reaction sequence 11 (genes listed for only part of it)]
1. GTP <=> 2,5-Diamino-6-(5-phospho-D-ribosylamino)pyrimidin-4(3H)-one. GTP + 4 H2O <=> Formate + 2,5-Diamino-6-(5-phospho-D-ribosylamino)pyrimidin-4(3H)-one + 2 Orthophosphate (R00425, EC 3.5.4.25). Catalysed by 3,4-dihydroxy 2-butanone 4-phosphate synthase / GTP cyclohydrolase II: BB28_13945.
2. 2,5-Diamino-6-(5-phospho-D-ribosylamino)pyrimidin-4(3H)-one <=> 5-Amino-6-(5'-phosphoribosylamino)uracil. 2,5-Diamino-6-(5-phospho-D-ribosylamino)pyrimidin-4(3H)-one + H2O <=> 5-Amino-6-(5'-phosphoribosylamino)uracil + Ammonia (R03459, EC 3.5.4.26). Catalysed by diaminohydroxyphosphoribosylaminopyrimidine deaminase / 5-amino-6-(5-phosphoribosylamino)uracil reductase: BB28_14010.
3. 5-Amino-6-(5'-phosphoribosylamino)uracil <=> 5-Amino-6-(5'-phospho-D-ribitylamino)uracil. 5-Amino-6-(5'-phospho-D-ribitylamino)uracil + NADP+ <=> 5-Amino-6-(5'-phosphoribosylamino)uracil + NADPH + H+ (R03458, EC 1.1.1.193). Catalysed by diaminohydroxyphosphoribosylaminopyrimidine deaminase / 5-amino-6-(5-phosphoribosylamino)uracil reductase: BB28_14010.
4. 5-Amino-6-(5'-phospho-D-ribitylamino)uracil <=> 5-Amino-6-(1-D-ribitylamino)uracil. Reaction R07280.
5. New starting compound: D-Ribulose 5-phosphate <=> L-3,4-Dihydroxybutan-2-one 4-phosphate. D-Ribulose 5-phosphate <=> L-3,4-Dihydroxybutan-2-one 4-phosphate + Formate (R07281, EC 4.1.99.12). Catalysed by 3,4-dihydroxy 2-butanone 4-phosphate synthase / GTP cyclohydrolase II: BB28_13945.
6. 5-Amino-6-(1-D-ribitylamino)uracil + L-3,4-Dihydroxybutan-2-one 4-phosphate <=> 6,7-Dimethyl-8-(D-ribityl)lumazine. 5-Amino-6-(1-D-ribitylamino)uracil + L-3,4-Dihydroxybutan-2-one 4-phosphate <=> 6,7-Dimethyl-8-(D-ribityl)lumazine + 2 H2O + Orthophosphate (R04457, EC 2.5.1.78). Catalysed by 6,7-dimethyl-8-ribityllumazine synthase: BB28_13940.
7. 6,7-Dimethyl-8-(D-ribityl)lumazine <=> Riboflavin. 2 6,7-Dimethyl-8-(D-ribityl)lumazine <=> Riboflavin + 5-Amino-6-(1-D-ribitylamino)uracil (R00066, EC 2.5.1.9). Catalysed by riboflavin synthase: BB28_13950.
8. Riboflavin <=> FMN. ATP + Riboflavin <=> ADP + FMN (R00549, EC 2.7.1.26). Catalysed by riboflavin kinase / FMN adenylyltransferase: BB28_15745.
9. FMN <=> FAD. ATP + FMN <=> Diphosphate + FAD (R00161, EC 2.7.7.2). Catalysed by riboflavin kinase / FMN adenylyltransferase: BB28_15745.

[Reaction sequence 12 (genes listed for only part of it)]
1. Chorismate <=> Isochorismate (R01717, EC 5.4.4.2). Catalysed by isochorismate synthase: BB28_18095.
2. Isochorismate <=> 2-Succinyl-5-enolpyruvyl-6-hydroxy-3-cyclohexene-1-carboxylate. Isochorismate + 2-Oxoglutarate <=> 2-Succinyl-5-enolpyruvyl-6-hydroxy-3-cyclohexene-1-carboxylate + CO2 (R08165, EC 2.2.1.9). Catalysed by 2-succinyl-5-enolpyruvyl-6-hydroxy-3-cyclohexene-1-carboxylate synthase: BB28_20255.
3. 2-Succinyl-5-enolpyruvyl-6-hydroxy-3-cyclohexene-1-carboxylate <=> (1R,6R)-6-Hydroxy-2-succinylcyclohexa-2,4-diene-1-carboxylate. Reaction R08166.
4. (1R,6R)-6-Hydroxy-2-succinylcyclohexa-2,4-diene-1-carboxylate <=> 2-Succinylbenzoate. 2-Succinylbenzoate + H2O <=> (1R,6R)-6-Hydroxy-2-succinylcyclohexa-2,4-diene-1-carboxylate (R04031, EC 4.2.1.113). Catalysed by o-succinylbenzoate synthase: BB28_20265.
5. 2-Succinylbenzoate <=> 2-Succinylbenzoyl-CoA. ATP + 2-Succinylbenzoate + CoA <=> AMP + Diphosphate + 2-Succinylbenzoyl-CoA (R04030, EC 6.2.1.26). Catalysed by o-succinylbenzoate---CoA ligase: BB28_20355.
6. 2-Succinylbenzoyl-CoA <=> 1,4-Dihydroxy-2-naphthoyl-CoA. 2-Succinylbenzoyl-CoA <=> 1,4-Dihydroxy-2-naphthoyl-CoA + H2O (R07263, EC 4.1.3.36). Catalysed by naphthoate synthase: BB28_20310.
7. 1,4-Dihydroxy-2-naphthoyl-CoA <=> 1,4-Dihydroxy-2-naphthoate. 1,4-Dihydroxy-2-naphthoyl-CoA + H2O <=> 1,4-Dihydroxy-2-naphthoate + CoA (R07262, EC 3.1.2.28). Catalysed by 1,4-dihydroxy-2-naphthoyl-CoA hydrolase: BB28_12100.
8. 1,4-Dihydroxy-2-naphthoate + all-trans-Polyprenyl diphosphate <=> Demethylmenaquinol. all-trans-Polyprenyl diphosphate + 1,4-Dihydroxy-2-naphthoate <=> Demethylmenaquinol + Diphosphate + CO2 (R10757, EC 2.5.1.74). Catalysed by 1,4-dihydroxy-2-naphthoate polyprenyltransferase: BB28_20385.
9. Demethylmenaquinol <=> Menaquinol. Demethylmenaquinol + S-Adenosyl-L-methionine <=> Menaquinol + S-Adenosyl-L-homocysteine (R09736, EC 2.1.1.163). Catalysed by demethylmenaquinone methyltransferase / 2-methoxy-6-polyprenyl-1,4-benzoquinol methylase: BB28_20240.

[Reaction sequence 13 (genes listed for only part of it)]
1. L-Glutamate <=> L-Glutamyl-tRNA(Glu). Reaction R05578.
2. L-Glutamyl-tRNA(Glu) <=> (S)-4-Amino-5-oxopentanoate. Reaction R04109 (BB28_20560), as in step 1 of reaction sequence 3.
3. (S)-4-Amino-5-oxopentanoate <=> 5-Aminolevulinate. Reaction R02272 (BB28_13140), as in step 2 of reaction sequence 3.
4. 5-Aminolevulinate <=> Porphobilinogen. Reaction R00036 (BB28_20545), as in step 3 of reaction sequence 3.
5. Porphobilinogen <=> Hydroxymethylbilane. Reaction R00084 (BB28_20555), as in step 4 of reaction sequence 3.
6. Hydroxymethylbilane <=> Uroporphyrinogen III. Reaction R03165 (BB28_18020, BB28_20550), as in step 5 of reaction sequence 3.
7. Uroporphyrinogen III <=> Coproporphyrinogen III. Uroporphyrinogen III <=> Coproporphyrinogen III + 4 CO2 (R03197, EC 4.1.1.37). Catalysed by uroporphyrinogen decarboxylase: BB28_15005.
8. Coproporphyrinogen III <=> Protoporphyrinogen IX. Reaction R03220 or R06895.
9. Protoporphyrinogen IX <=> Protoporphyrin. Protoporphyrinogen IX + 3 Oxygen <=> Protoporphyrin + 3 Hydrogen peroxide (R03222, EC 1.3.3.4). Catalysed by protoporphyrinogen/coproporphyrinogen III oxidase: BB28_15000.
10. Protoporphyrin <=> Heme. Protoporphyrin + Fe2+ <=> Heme + 2 H+ (R00310, EC 4.98.1.1). Catalysed by protoporphyrin/coproporphyrin ferrochelatase: BB28_13585.

[Reaction sequence 14 (genes listed for only part of it)]
1. L-Aspartate <=> 4-Phospho-L-aspartate. Reaction R00480 (BB28_01670), as in step 1 of reaction sequence 4.
2. 4-Phospho-L-aspartate <=> L-Aspartate 4-semialdehyde. Reaction R02291 (BB28_01675), as in step 2 of reaction sequence 4.
3. L-Aspartate 4-semialdehyde <=> (2S,4S)-4-Hydroxy-2,3,4,5-tetrahydrodipicolinate. Reaction R10147.
4. (2S,4S)-4-Hydroxy-2,3,4,5-tetrahydrodipicolinate <=> 2,3,4,5-Tetrahydrodipicolinate. 2,3,4,5-Tetrahydrodipicolinate + NAD+ + H2O <=> (2S,4S)-4-Hydroxy-2,3,4,5-tetrahydrodipicolinate + NADH + H+ (R04198, EC 1.17.1.8). Catalysed by 4-hydroxy-tetrahydrodipicolinate reductase: BB28_03485. Alternatively: 2,3,4,5-Tetrahydrodipicolinate + NADP+ + H2O <=> (2S,4S)-4-Hydroxy-2,3,4,5-tetrahydrodipicolinate + NADPH + H+ (R04199, EC 1.17.1.8). Catalysed by 4-hydroxy-tetrahydrodipicolinate reductase: BB28_03485.
5. 2,3,4,5-Tetrahydrodipicolinate <=> LL-2,6-Diaminoheptanedioate. Reaction R07613.
6. LL-2,6-Diaminoheptanedioate <=> meso-2,6-Diaminoheptanedioate (R02735, EC 5.1.1.7). Catalysed by diaminopimelate epimerase: BB28_15325.
7. meso-2,6-Diaminoheptanedioate <=> L-Lysine. meso-2,6-Diaminoheptanedioate <=> L-Lysine + CO2 (R00451, EC 4.1.1.20). Catalysed by diaminopimelate decarboxylase: BB28_07125.

[Reaction sequence 15]
1. Chorismate <=> Anthranilate. Chorismate + Ammonia <=> Anthranilate + Pyruvate + H2O (R00985, EC 4.1.3.27). Catalysed by anthranilate synthase component I: BB28_13230. Alternatively: Chorismate + L-Glutamine <=> Anthranilate + Pyruvate + L-Glutamate (R00986, EC 4.1.3.27). Catalysed by anthranilate synthase component I: BB28_13230.
2. Anthranilate <=> N-(5-Phospho-D-ribosyl)anthranilate. N-(5-Phospho-D-ribosyl)anthranilate + Diphosphate <=> Anthranilate + 5-Phospho-alpha-D-ribose 1-diphosphate (R01073, EC 2.4.2.18). Catalysed by anthranilate phosphoribosyltransferase: BB28_10245.
3. N-(5-Phospho-D-ribosyl)anthranilate <=> 1-(2-Carboxyphenylamino)-1-deoxy-D-ribulose 5-phosphate (R03509, EC 5.3.1.24). Catalysed by phosphoribosyl isomerase A: BB28_13275.
4. 1-(2-Carboxyphenylamino)-1-deoxy-D-ribulose 5-phosphate <=> Indoleglycerol phosphate. 1-(2-Carboxyphenylamino)-1-deoxy-D-ribulose 5-phosphate <=> Indoleglycerol phosphate + CO2 + H2O (R03508, EC 4.1.1.48). Catalysed by indole-3-glycerol phosphate synthase: BB28_13220.
5. Indoleglycerol phosphate <=> L-Tryptophan. L-Serine + Indoleglycerol phosphate <=> L-Tryptophan + D-Glyceraldehyde 3-phosphate + H2O (R02722, EC 4.2.1.20). Catalysed by tryptophan synthase alpha chain: BB28_13210; tryptophan synthase beta chain: BB28_13215.

[Reaction sequence 16 (genes listed for only part of it)]
1. Acetyl-CoA + Oxaloacetate <=> Citrate. Citrate + CoA <=> Acetyl-CoA + H2O + Oxaloacetate (R00351, EC 2.3.3.1, 2.3.3.5). Catalysed by citrate synthase: BB28_04215, BB28_04280, BB28_23565.
2. Citrate <=> cis-Aconitate. Citrate <=> cis-Aconitate + H2O (R01325, EC 4.2.1.3). Catalysed by aconitate hydratase: acnA (BB28_13630).
3. cis-Aconitate <=> Isocitrate. Isocitrate <=> cis-Aconitate + H2O (R01900, EC 4.2.1.3). Catalysed by aconitate hydratase: acnA.
4. Isocitrate <=> Glyoxylate. Isocitrate <=> Succinate + Glyoxylate (R00479, EC 4.1.3.1). Catalysed by isocitrate/methylisocitrate lyase: BB28_21090.
5. Acetyl-CoA + Glyoxylate <=> (S)-Malate. (S)-Malate + CoA <=> Acetyl-CoA + H2O + Glyoxylate (R00472, EC 2.3.3.9). Catalysed by malate synthase: BB28_12060.
6. (S)-Malate <=> Oxaloacetate. Reaction R00342.

[Reaction sequence 17]
1. Chorismate <=> Prephenate (R01715, EC 5.4.99.5). Catalysed by chorismate mutase: BB28_05255.
2. Prephenate <=> Phenylpyruvate. Prephenate <=> Phenylpyruvate + H2O + CO2 (R01373, EC 4.2.1.51). Catalysed by prephenate dehydratase: BB28_00670.
3. Phenylpyruvate <=> L-Phenylalanine. L-Phenylalanine + 2-Oxoglutarate <=> Phenylpyruvate + L-Glutamate (R00694, EC 2.6.1.9). Catalysed by histidinol-phosphate aminotransferase: BB28_01120.

[Reaction sequence 18 (genes listed for only part of it)]
1. D-Glucose 1-phosphate <=> ADP-glucose. ATP + D-Glucose 1-phosphate <=> Diphosphate + ADP-glucose (R00948, EC 2.7.7.27). Catalysed by glucose-1-phosphate adenylyltransferase: BB28_06675.
2. ADP-glucose <=> Amylose. Reaction R02421.
3. Amylose <=> Starch (R02110, EC 2.4.1.18). Catalysed by 1,4-alpha-glucan branching enzyme: BB28_07305; 1,4-alpha-glucan branching enzyme: BB28_16970.
4. Starch <=> Maltodextrin. Starch + n H2O <=> (n+1) Maltodextrin (R11261, EC 3.2.1.68). Catalysed by isoamylase: BB28_13425.
5. Maltodextrin <=> 1-alpha-D-[(1->4)-alpha-D-Glucosyl](n-1)-alpha-D-glucopyranoside. Reaction R01824.
6. 1-alpha-D-[(1->4)-alpha-D-Glucosyl](n-1)-alpha-D-glucopyranoside <=> alpha,alpha-Trehalose. Reaction R11256.

The pathway described above: Biosynthesis of secondary metabolites - Mycobacteroides chelonae
KEGG pathway mche01110
Class: Pathway map
